AC (cumbof/muODE): 2-oxoglutarate decarboxylation to succinyl-CoA
Organism: an organism or community that the file does not name
7 reactions and 4 genes.

reaction | equation | compartment | EC | gene rule | PMID
rxn00154_c0: pyruvate:NAD+ 2-oxidoreductase (CoA-acetylating) | Pyruvate + NAD + CoA => CO2 + NADH + Acetyl-CoA | cytosol | 1.2.1.104 | CP102254_1_1758 and CP102254_1_1759 | -
rxn00908_c0: glycine synthase | NAD + Glycine + Tetrahydrofolate => CO2 + NH3 + NADH + 5-10-Methylenetetrahydrofolate | cytosol | 1.8.1.4 | CP102254_1_1760 | -
rxn01241_c0: Dihydrolipoamide:NAD+ oxidoreductase | NAD + Dihydrolipoamide <=> H+ + NADH + Lipoamide | cytosol | 1.8.1.4 | CP102254_1_153 or CP102254_1_1760 | -
rxn01418_c0: 2-oxoadipate dehydrogenase complex | H+ + NAD + CoA + 2-Oxoadipate => CO2 + NADH + Glutaryl-CoA | cytosol | 1.8.1.4 | CP102254_1_153 or CP102254_1_1760 | -
rxn06493_c0: dihydrolipoylprotein:NAD+ oxidoreductase | NAD + Dihydrolipolprotein <=> H+ + NADH + Lipoylprotein | cytosol | 1.8.1.4 | CP102254_1_153 or CP102254_1_1760 | -
rxn08094_c0: 2-Oxoglutarate dehydrogenase complex | NAD + 2-Oxoglutarate + CoA => CO2 + NADH + Succinyl-CoA | cytosol | 1.8.1.4 | CP102254_1_153 or CP102254_1_1760 | -
rxn15694_c0: enzyme N6-(dihydrolipoyl)lysine:NAD+ oxidoreductase | NAD + Dihydrolipoamide-E <=> H+ + NADH + Enzyme N6-(lipoyl)lysine | cytosol | 1.8.1.4 | CP102254_1_153 or CP102254_1_1760 | -

Genes: CP102254_1_1758, CP102254_1_1759, CP102254_1_1760, CP102254_1_153